One subsystem of iRC1080_updated (Total-RD/BioModTool), a genome-scale metabolic model of an organism or community that the file does not name: 27 reactions and 24 genes.

1. 3-deoxy-7-phosphoheptulonate synthase, EC 2.5.1.54
   D-Erythrose 4-phosphate + H2O + Phosphoenolpyruvate => 2-Dehydro-3-deoxy-D-arabino-heptonate 7-phosphate + Phosphate  (chloroplast)
   Genes: CRv4_Au5.s17.g7580.t1

2. 3-dehydroquinate synthase, EC 4.2.3.4
   2-Dehydro-3-deoxy-D-arabino-heptonate 7-phosphate => 3-Dehydroquinate + Phosphate  (chloroplast)
   Genes: CRv4_Au5.s8.g14841.t1

3. 3-deydroquinate dehydratase, EC 4.2.1.10
   3-Dehydroquinate <=> 3-Dehydroshikimate + H2O  (chloroplast)
   Genes: CRv4_Au5.s8.g15066.t1

4. Shikimate dehydrogenase, EC 1.1.1.25, 1.1.1.282
   3-Dehydroshikimate + H+ + NADPH <=> NADP+ + Shikimate  (chloroplast)
   Genes: CRv4_Au5.s8.g15066.t1

5. Shikimate kinase, EC 2.7.1.71
   ATP + Shikimate => ADP + H+ + Shikimate 5-phosphate  (chloroplast)
   Genes: CRv4_Au5.s10.g373.t1 or CRv4_Au5.s16.g6257.t1

6. 3-phosphoshikimate 1-carboxyvinyltransferase, EC 2.5.1.19
   Phosphoenolpyruvate + Shikimate 5-phosphate <=> 5-O-(1-Carboxyvinyl)-3-phosphoshikimate + Phosphate  (chloroplast)
   Genes: CRv4_Au5.s3.g10772.t1

7. Chorismate synthase, EC 4.2.3.5
   5-O-(1-Carboxyvinyl)-3-phosphoshikimate => chorismate + Phosphate  (chloroplast)
   Genes: CRv4_Au5.s1.g2164.t1

8. Anthrnailate synthase, EC 4.1.3.27
   chorismate + L-Glutamine => Anthranilate + L-Glutamate + H+ + Pyruvate  (chloroplast)
   Genes: CRv4_Au5.s14.g5467.t1

9. N-(5-Phospho-D-ribosyl)anthranilate:pyrophosphate phosphoribosyl-transferase, EC 2.4.2.18
   Anthranilate + 5-Phospho-alpha-D-ribose 1-diphosphate => H+ + Diphosphate + N-(5-Phospho-D-ribosyl)anthranilate  (chloroplast)
   Genes: CRv4_Au5.s10.g233.t1

10. phosphoribosylanthranilate isomerase, EC 5.3.1.24
   N-(5-Phospho-D-ribosyl)anthranilate <=> 1-(2-Carboxyphenylamino)-1-deoxy-D-ribulose 5-phosphate  (chloroplast)
   Genes: CRv4_Au5.s12.g3447.t1

11. indole-3-glycerol-phosphate synthase, EC 4.1.1.48
   1-(2-Carboxyphenylamino)-1-deoxy-D-ribulose 5-phosphate + H+ => C'-(3-Indolyl)-glycerol 3-phosphate + CO2 + H2O  (chloroplast)
   Genes: CRv4_Au5.s13.g5106.t1

12. D-glyceraldehyde-3-phosphate lyase, EC 4.1.2.8, 4.2.1.20
   C'-(3-Indolyl)-glycerol 3-phosphate => D-glyceraldehyde 3-phosphate + Indole  (chloroplast)
   Genes: CRv4_Au5.s12.g3638.t1 and CRv4_Au5.s3.g10384.t1

13. L-serine hydro-lyase (adding indole; L-tryptophan-forming), chloroplast, EC 4.2.1.122, 4.2.1.20
   Indole + L-Serine => H2O + L-Tryptophan  (chloroplast)
   Genes: CRv4_Au5.s12.g3638.t1 and CRv4_Au5.s3.g10384.t1

14. L-serine hydrolyase, EC 4.2.1.20
   C'-(3-Indolyl)-glycerol 3-phosphate + L-Serine => D-glyceraldehyde 3-phosphate + H2O + L-Tryptophan  (chloroplast)
   Genes: CRv4_Au5.s12.g3638.t1 and CRv4_Au5.s3.g10384.t1

15. L-Phenylalanine:2-oxoglutarate aminotransferase, chloroplast, EC 2.6.1.1, 2.6.1.5, 2.6.1.57
   L-Glutamate + Phenylpyruvate <=> 2-Oxoglutarate + L-Phenylalanine  (chloroplast)
   Genes: CRv4_Au5.s1.g2264.t1 or CRv4_Au5.s2.g8757.t1 or CRv4_Au5.s2.g9246.t1

16. tyrosine transaminase, chloroplast, EC 2.6.1.1, 2.6.1.5, 2.6.1.57
   3-(4-Hydroxyphenyl)pyruvate + L-Glutamate <=> 2-Oxoglutarate + L-Tyrosine  (chloroplast)
   Genes: CRv4_Au5.s1.g2264.t1 or CRv4_Au5.s2.g8757.t1 or CRv4_Au5.s2.g9246.t1

17. Anthranilate synthase, ammonia
   chorismate + Ammonium => Anthranilate + H+ + H2O + Pyruvate  (chloroplast)
   Genes: CRv4_Au5.s14.g5467.t1

18. Chorismate mutase, EC 5.4.99.5
   chorismate <=> Prephenate  (chloroplast)
   Genes: CRv4_Au5.s3.g10259.t1

19. Prephenate:NAD+ oxidoreductase(decarboxylating)
   NAD+ + Prephenate => 3-(4-Hydroxyphenyl)pyruvate + CO2 + NADH  (chloroplast)

20. L-Phenylalanine:2-oxoglutarate aminotransferase, mitochondria
   L-Glutamate + Phenylpyruvate <=> 2-Oxoglutarate + L-Phenylalanine  (mitochondria)
   Genes: CRv4_Au5.s1.g2264.t1 or CRv4_Au5.s2.g8757.t1 or CRv4_Au5.s2.g9246.t1 or CRv4_Au5.s6.g12556.t1

21. tyrosine transaminase, mitochondria
   3-(4-Hydroxyphenyl)pyruvate + L-Glutamate <=> 2-Oxoglutarate + L-Tyrosine  (mitochondria)
   Genes: CRv4_Au5.s1.g2264.t1 or CRv4_Au5.s2.g8757.t1 or CRv4_Au5.s2.g9246.t1 or CRv4_Au5.s6.g12556.t1

22. phenylalanine---tRNA ligase
   ATP + L-Phenylalanine + tRNA(Phe) => AMP + L-Phenylalanyl-tRNA(Phe) + Diphosphate  (mitochondria)
   Genes: CRv4_Au5.s2.g8398.t1

23. Prephenate dehydratase
   H+ + Prephenate => CO2 + H2O + Phenylpyruvate  (cytosol)
   Genes: CRv4_Au5.s6.g12632.t1

24. L-Phenylalanine:2-oxoglutarate aminotransferase
   L-Glutamate + Phenylpyruvate <=> 2-Oxoglutarate + L-Phenylalanine  (cytosol)
   Genes: CRv4_Au5.s1.g2264.t1 or CRv4_Au5.s2.g8757.t1 or CRv4_Au5.s2.g9246.t1

25. tyrosine transaminase, EC 2.6.1.1, 2.6.1.5, 2.6.1.57
   3-(4-Hydroxyphenyl)pyruvate + L-Glutamate <=> 2-Oxoglutarate + L-Tyrosine  (cytosol)
   Genes: CRv4_Au5.s1.g2264.t1 or CRv4_Au5.s2.g8757.t1 or CRv4_Au5.s2.g9246.t1

26. tyrosine---tRNA ligase
   ATP + tRNA(Tyr) + L-Tyrosine => AMP + Diphosphate + L-Tyrosyl-tRNA(Tyr)  (cytosol)
   Genes: CRv4_Au5.s1.g2163.t1 or CRv4_Au5.s13.g5180.t1

27. tryptophan---tRNA ligase
   ATP + tRNA(Trp) + L-Tryptophan => AMP + Diphosphate + L-Tryptophanyl-tRNA(Trp)  (cytosol)
   Genes: CRv4_Au5.s12.g3513.t1 or CRv4_Au5.s56.g12345.t1

Subsystem: Phenylalanine, tyrosine and tryptophan biosynthesis